D-Alanine metabolism in Rhodobacter capsulatus (strain ATCC BAA-309 / NBRC 16581 / SB1003)
Subsystem of Path2Models BMID000000141391, a genome-scale metabolic model of Rhodobacter capsulatus (strain ATCC BAA-309 / NBRC 16581 / SB1003). It holds 3 reactions and 7 genes.
The model assigns no subsystems; reactions are grouped by the KEGG pathway of their KEGG reaction, so a group may be only a fragment of its pathway. Arrows are two-way because the pipeline did not curate directions.

reaction | equation | compartment | EC | gene rule | PMID
MNXR614_i: D-alanine:D-alanine ligase (ADP-forming) | H(+) + D-alanyl-D-alanine + ADP + phosphate <-> 2 D-alanine zwitterion + ATP | intracellular | 6.3.2.4 | RCAP_RS04125 or MetaCyc_GJIY_836_MONOMER | -
MNXR629_i: D-Alanine:2-oxoglutarate aminotransferase | pyruvate + D-glutamate <-> D-alanine zwitterion + 2-oxoglutarate | intracellular | 2.6.1.21 | RCAP_RS15620 or MetaCyc_GJIY_3205_MONOMER | -
MNXR626_i: alanine racemase | D-alanine zwitterion <-> L-alanine zwitterion | intracellular | 5.1.1.1 | alr or MetaCyc_GJIY_269_MONOMER or MetaCyc_GJIY_1598_MONOMER | -

Genes: RCAP_RS04125, MetaCyc_GJIY_836_MONOMER, RCAP_RS15620, MetaCyc_GJIY_3205_MONOMER, alr, MetaCyc_GJIY_269_MONOMER, MetaCyc_GJIY_1598_MONOMER